mutant_purE (IdunBurgos/SteadierCom-Case-Studies): Pentose phosphate pathway
Organism: an organism or community that the file does not name
12 reactions and 14 genes.
The model file names no subsystems; reactions are grouped by the subsystem or pathway that their identifiers have in BiGG, VMH, KEGG or MetaCyc, so a group may be only a fragment of its pathway.

reaction | equation | compartment | EC | gene rule | PMID
G6PDH2r: Glucose 6-phosphate dehydrogenase | D-Glucose 6-phosphate + NADP+ ⇌ 6-phospho-D-glucono-1,5-lactone + H+ + NADPH | cytosol | 1.1.1.363, 1.1.1.49 | zwf | -
PGL: 6-phosphogluconolactonase | 6-phospho-D-glucono-1,5-lactone + H2O → 6-Phospho-D-gluconate + H+ | cytosol | 3.1.1.31 | pgl | -
EDD: 6-phosphogluconate dehydratase | 6-Phospho-D-gluconate → 2-Dehydro-3-deoxy-D-gluconate 6-phosphate + H2O | cytosol | 4.2.1.12 | edd | -
EDA: 2-dehydro-3-deoxy-phosphogluconate aldolase | 2-Dehydro-3-deoxy-D-gluconate 6-phosphate → Glyceraldehyde 3-phosphate + Pyruvate | cytosol | 4.1.2.14, 4.1.2.55 | eda | -
TALA: Transaldolase | Glyceraldehyde 3-phosphate + Sedoheptulose 7-phosphate ⇌ D-Erythrose 4-phosphate + D-Fructose 6-phosphate | cytosol | 2.2.1.2 | talB or talA | -
FBA3: Sedoheptulose 1,7-bisphosphate D-glyceraldehyde-3-phosphate-lyase | Sedoheptulose 1,7-bisphosphate ⇌ Dihydroxyacetone phosphate + D-Erythrose 4-phosphate | cytosol | 4.1.2.13 | fbaA | -
TKT2: Transketolase | D-Erythrose 4-phosphate + D-Xylulose 5-phosphate ⇌ D-Fructose 6-phosphate + Glyceraldehyde 3-phosphate | cytosol | 2.2.1.1 | tktA or tktB | -
TKT1: Transketolase | Alpha-D-Ribose 5-phosphate + D-Xylulose 5-phosphate ⇌ Glyceraldehyde 3-phosphate + Sedoheptulose 7-phosphate | cytosol | 2.2.1.1 | tktA or tktB | -
PFK_3: Phosphofructokinase (s7p) | ATP + Sedoheptulose 7-phosphate → ADP + H+ + Sedoheptulose 1,7-bisphosphate | cytosol | 2.7.1.11 | pfkA | -
GND: Phosphogluconate dehydrogenase | 6-Phospho-D-gluconate + NADP+ → CO2 + NADPH + D-Ribulose 5-phosphate | cytosol | 1.1.1.44, 1.1.1.351 | gnd | -
RPE: Ribulose 5-phosphate 3-epimerase | D-Ribulose 5-phosphate ⇌ D-Xylulose 5-phosphate | cytosol | 5.1.3.1 | rpe | -
RPI: Ribose-5-phosphate isomerase | Alpha-D-Ribose 5-phosphate ⇌ D-Ribulose 5-phosphate | cytosol | 5.3.1.6 | rpiA or rpiB | -